One subsystem of filtered-Reactions.tbl (DriesClose/Validation-PaRMMoSaHN), a genome-scale metabolic model of an organism or community that the file does not name: 3 reactions and 3 genes.

- Pyruvate + H+ + Glyceraldehyde3-phosphate → CO2 + 1-deoxy-D-xylulose5-phosphate in the cytosol. 1-Deoxy-D-xylulose-5-phosphate pyruvate-lyase (carboxylating) (EC 2.2.1.7, 4.1.3.37), encoded by NOEMGP_07470.
- L-Cysteine + a [ThiI sulfur-carrier protein]-L-cysteine → L-Alanine + a ThiI persulfide in the cytosol. RXN-9787 (EC 2.8.1.7), encoded by NOEMGP_18350 or NOEMGP_21755.
- 2 Reducedferredoxin + a ThiI persulfide + Adenylated-ThiS-Proteins → AMP + 2 Oxidizedferredoxin + a [ThiI sulfur-carrier protein]-L-cysteine + C-terminal Gly-NH-CH(2)-C(O)SH residue in the cytosol. RXN-9788 (EC 2.8.1.7), encoded by NOEMGP_18350 or NOEMGP_21755.

Genes: NOEMGP_07470, NOEMGP_18350, NOEMGP_21755

Subsystem: thiazole component of thiamine diphosphate biosynthesis I